Glutathione metabolism in Campylobacter fetus subsp. fetus 82-40
Subsystem of 360106.6 (emmamglass/PATHGENN), a genome-scale metabolic model of Campylobacter fetus subsp. fetus 82-40. It holds 7 reactions and 6 genes.
The model file names no subsystems; reactions are grouped by the subsystem or pathway that their identifiers have in BiGG, VMH, KEGG or MetaCyc, so a group may be only a fragment of its pathway.
Gene identifiers with a prefix, such as pls:VT03_29825, appear to be sequence matches in KEGG and can belong to other species.

1. 5-OXOPROLINASE-(ATP-HYDROLYSING)-RXN (rxn30590_c), EC 3.5.2.9
   5-Oxoproline + 2 H2O + ATP <-> ADP + Phosphate + L-Glutamate + H+  (cytosol)
   Genes: pls:VT03_29825

2. Cytosol Aminopeptidase (rxn31689_c), EC 3.4.11.1, 3.4.11.2, 3.4.11.23
   R-S-Cysteinylglycine + H2O <-> R-S-Alanine + Glycine  (cytosol)
   Genes: cff:CFF8240_1073 or cff:CFF8240_1167

3. L-cysteinylglycine dipeptidase (rxn32991_c), EC 3.4.11.1, 3.4.11.2, 3.4.11.23
   Cys-Gly + H2O <-> Glycine + L-Cysteine  (cytosol)
   Genes: cff:CFF8240_1073 or cff:CFF8240_1167

4. Glutathione Reductase (Nadph) (rxn32133_c), EC 1.6.4.2, 1.8.1.7
   Oxidized glutathione + NADPH + H+ <-> NADP + 2 GSH  (cytosol)
   Genes: llm:llmg_2331

5. gamma-L-Glutamyl-L-cysteinyl-glycine:spermidine ligase (ADP-forming) (rxn01403_c), EC 6.3.1.8, 6.3.1.9
   Spermidine + ATP + GSH -> Glutathionylspermidine + ADP + Phosphate + H+  (cytosol)
   Genes: zal:AZF00_15680

6. gamma-L-Glutamyl-L-cysteinyl-glycine:spermidine amidase (rxn01404_c), EC 3.5.1.-, 3.5.1.78
   H2O + Glutathionylspermidine <-> GSH + Spermidine  (cytosol)
   Genes: zal:AZF00_15680

7. Isocitrate Dehydrogenase (Nadp+) (rxn33806_c), EC 1.1.1.42
   NADP + Isocitrate -> NADPH + CO2 + 2-Oxoglutarate  (cytosol)
   Genes: cff:CFF8240_0913